One subsystem of Brevinema_sp_NWS_MAG_00002_testmultiplegenomes (TheMEMOLab/SalmonMicrobialGenomeAtlas_SMGA), a genome-scale metabolic model of an organism or community that the file does not name: 6 reactions and 8 genes.

reaction | equation | compartment | EC | gene rule | PMID
N-acetylneuraminate synthase | N-acetyl-D-mannosamine + Water + Phosphoenolpyruvate => N-acetylneuraminate + hydrogenphosphate | cytosol | - | Brevinema_sp._NWS_MAG_00002__testmultiplegenomes.RAST.CDS.779 | -
N-Acetyl-D-Mannosamine Kinase | N-acetyl-D-mannosamine + ATP => N-acetyl-D-mannosamine 6-phosphate(2-) + ADP + proton | cytosol | 2.7.1.60 | Brevinema_sp._NWS_MAG_00002__testmultiplegenomes.RAST.CDS.859 | -
Glucosamine-6-Phosphate Deaminase | D-Glucosamine 6-phosphate + Water => D-Fructose 6-phosphate + Ammonium | cytosol | 3.5.99.6 | Brevinema_sp._NWS_MAG_00002__testmultiplegenomes.RAST.CDS.1141 or Brevinema_sp._NWS_MAG_00002__testmultiplegenomes.RAST.CDS.470 or Brevinema_sp._NWS_MAG_00002__testmultiplegenomes.RAST.CDS.1140 | -
UDP-N-Acetylglucosamine Diphosphorylase | N-Acetyl-D-glucosamine 1-phosphate + proton + UTP => Diphosphate + UDP-N-acetyl-alpha-D-glucosamine(2-) | cytosol | 2.7.7.23 | - | -
UDP-N-acetylglucosamine acyltransferase | (R)-3-Hydroxytetradecanoyl-[acyl-carrier protein] + UDP-N-acetyl-alpha-D-glucosamine(2-) <=> acyl carrier protein + UDP-3-O-(3-hydroxytetradecanoyl)-N-acetylglucosamine | cytosol | 2.3.1.129 | Brevinema_sp._NWS_MAG_00002__testmultiplegenomes.RAST.CDS.561 or Brevinema_sp._NWS_MAG_00002__testmultiplegenomes.RAST.CDS.130 | -
UDP-N-acetylglucosamine 1-carboxyvinyltransferase (EC 2.5.1.7) | Phosphoenolpyruvate + UDP-N-acetyl-alpha-D-glucosamine(2-) <=> hydrogenphosphate + UDP-N-acetyl-3-O-(1-carboxyvinyl)-D-glucosamine | cytosol | 2.5.1.7 | Brevinema_sp._NWS_MAG_00002__testmultiplegenomes.RAST.CDS.228 | -

Genes: Brevinema_sp._NWS_MAG_00002__testmultiplegenomes.RAST.CDS.779, Brevinema_sp._NWS_MAG_00002__testmultiplegenomes.RAST.CDS.859, Brevinema_sp._NWS_MAG_00002__testmultiplegenomes.RAST.CDS.1141, Brevinema_sp._NWS_MAG_00002__testmultiplegenomes.RAST.CDS.470, Brevinema_sp._NWS_MAG_00002__testmultiplegenomes.RAST.CDS.1140, Brevinema_sp._NWS_MAG_00002__testmultiplegenomes.RAST.CDS.561, Brevinema_sp._NWS_MAG_00002__testmultiplegenomes.RAST.CDS.130, Brevinema_sp._NWS_MAG_00002__testmultiplegenomes.RAST.CDS.228

Subsystem: Aminosugar metabolism